Serinicoccus-marinus (paromita98/RECONSTRUCTION-OF-GENOME-SCALE-METABOLIC-MODEL): genome-scale metabolic model of Serinicoccus marinus
File Serinicoccus-marinus-draft.xml in the GitHub repository paromita98/RECONSTRUCTION-OF-GENOME-SCALE-METABOLIC-MODEL.
gapseq version: 1.4.0 27684cdd; Sequence DB md5sum: 954ab58 (2024-11-06, Bacteria)

The model has 2037 reactions, 1798 metabolites and 493 genes. Metabolites by compartment: cytosol 1629, extracellular space 155, periplasm 14.

Subsystems (reactions, genes):
- Reactions with no subsystem: 192, 76
- Exchange and demand reactions: 156, 0
- oleate beta-oxidation: 113, 8
- palmitate biosynthesis II (type II fatty acid synthase): 96, 8
- stearate biosynthesis II (bacteria and plants): 96, 8
- PWY-8279: 87, 8
- stearate biosynthesis IV: 82, 8
- fatty acid salvage: 81, 5
- phytol degradation: 80, 14
- serotonin degradation: 79, 13
- 2-methyl-branched fatty acid beta-oxidation: 70, 7
- mycolate biosynthesis: 67, 8
- valproate beta-oxidation: 66, 6
- anteiso-branched-chain fatty acid biosynthesis: 66, 10
- odd iso-branched-chain fatty acid biosynthesis: 66, 10
- even iso-branched-chain fatty acid biosynthesis: 66, 10
- fatty acid beta-oxidation I: 65, 4
- fatty acid beta-oxidation II (peroxisome): 65, 7
- fatty acid beta-oxidation VI (peroxisome): 65, 7
- sphingosine and sphingosine-1-phosphate metabolism: 63, 15
- palmitoleate biosynthesis I (from (5Z)-dodec-5-enoate): 63, 7
- platensimycin biosynthesis: 62, 6
- fatty acid elongation -- saturated: 62, 6
- (5Z)-dodecenoate biosynthesis II: 62, 9
- benzoyl-CoA biosynthesis: 60, 4
- (8E,10E)-dodeca-8,10-dienol biosynthesis: 59, 5
- streptorubin B biosynthesis: 59, 6
- noradrenaline and adrenaline degradation: 58, 13
- 8-amino-7-oxononanoate biosynthesis I: 58, 7
- CARBOX-HYDROX-BUT-CYC: 57, 13
- (5Z)-dodecenoate biosynthesis I: 57, 6
- gondoate biosynthesis (anaerobic): 57, 6
- oleate biosynthesis IV (anaerobic): 57, 6
- octane oxidation: 56, 12
- fatty acid alpha-oxidation II: 56, 12
- ceramide degradation by alpha-oxidation: 56, 12
- ceramide and sphingolipid recycling and degradation (yeast): 56, 12
- tetradecanoate biosynthesis (mitochondria): 54, 7
- cis-vaccenate biosynthesis: 52, 7
- heterolactic fermentation: 49, 11
- suberin monomers biosynthesis: 49, 5
- octanoyl-[acyl-carrier protein] biosynthesis (mitochondria, yeast): 48, 6
- cutin biosynthesis: 47, 1
- stearate biosynthesis I (animals and fungi): 47, 1
- sporopollenin precursors biosynthesis: 47, 1
- L-tryptophan degradation V (side chain pathway): 46, 10
- docosahexaenoate biosynthesis III (6-desaturase, mammals): 46, 5
- (4Z,7Z,10Z,13Z,16Z)-docosapentaenoate biosynthesis (6-desaturase): 46, 5
- methyl ketone biosynthesis (engineered): 46, 5
- adipate biosynthesis: 44, 6
- adipate degradation: 44, 6
- glycolysis I (from glucose 6-phosphate): 43, 8
- ethanol degradation II: 43, 15
- glycolysis III (from glucose): 42, 7
- L-tryptophan degradation X (mammalian, via tryptamine): 42, 12
- dopamine degradation: 42, 11
- aromatic biogenic amine degradation (bacteria): 42, 11
- phenylacetate degradation I (aerobic): 42, 4
- benzoyl-CoA degradation I (aerobic): 42, 4
- stearate biosynthesis III (fungi): 42, 6
- putrescine degradation III: 41, 11
- 8-amino-7-oxononanoate biosynthesis IV: 40, 5
- palmitate biosynthesis I (type I fatty acid synthase): 40, 7
- glycolysis II (from fructose 6-phosphate): 39, 8
- 4-hydroxybenzoate biosynthesis III (plants): 39, 7
- oleate biosynthesis I (plants): 39, 2
- 6-gingerol analog biosynthesis (engineered): 39, 7
- BIFIDOSHUNT2: 38, 9
- androstenedione degradation: 38, 4
- cholesterol degradation to androstenedione I (cholesterol oxidase): 38, 4
- cholesterol degradation to androstenedione II (cholesterol dehydrogenase): 38, 4
- androstenedione degradation II (anaerobic): 38, 4
- Bifidobacterium shunt: 37, 9
- pyruvate fermentation to hexanol (engineered): 37, 6
- pyruvate fermentation to isobutanol (engineered): 36, 6
- glycolysis IV (plant cytosol): 36, 7
- pyrimidine deoxyribonucleotides de novo biosynthesis III: 35, 4
- pyrimidine deoxyribonucleotides de novo biosynthesis I: 35, 4
- fatty acid biosynthesis initiation (type I): 35, 8
- phenylethanol biosynthesis: 35, 2
- salidroside biosynthesis: 35, 2
- Spodoptera littoralis pheromone biosynthesis: 35, 4
- long chain fatty acid ester synthesis (engineered): 34, 3
- 3-hydroxypropanoate/4-hydroxybutanate cycle: 34, 13
- formaldehyde assimilation II (assimilatory RuMP Cycle): 34, 3
- mitochondrial NADPH production (yeast): 33, 20
- pyruvate fermentation to butanol I: 33, 12
- long-chain fatty acid activation: 33, 1
- capsaicin biosynthesis: 33, 1
- wax esters biosynthesis II: 33, 1
- gamma-linolenate biosynthesis II (animals): 33, 1
- linoleate biosynthesis II (animals): 33, 1
- phosphatidylcholine acyl editing: 33, 1
- alkane biosynthesis II: 33, 1
- icosapentaenoate biosynthesis II (6-desaturase, mammals): 33, 1
- icosapentaenoate biosynthesis III (8-desaturase, mammals): 33, 1
- cardiolipin biosynthesis III: 33, 0
- cardiolipin biosynthesis II: 33, 0
- cardiolipin biosynthesis I: 33, 0
- type I lipoteichoic acid biosynthesis (S. aureus): 33, 0
- dZTP biosynthesis: 31, 1
- L-glutamate degradation V (via hydroxyglutarate): 31, 12
- L-isoleucine degradation I: 31, 6
- ethanol degradation IV: 30, 17
- tunicamycin biosynthesis: 30, 1
- inosine 5'-phosphate degradation: 30, 6
- adenosine nucleotides degradation II: 30, 6
- (R)- and (S)-3-hydroxybutanoate biosynthesis (engineered): 30, 6
- pyridine nucleotide cycling (plants): 29, 4
- pyrimidine deoxyribonucleotides de novo biosynthesis II: 29, 0
- guanosine nucleotides degradation III: 29, 5
- TCA cycle I (prokaryotic): 29, 8
- detoxification of reactive carbonyls in chloroplasts: 29, 3
- 10-cis-heptadecenoyl-CoA degradation (yeast): 29, 5
- 10-trans-heptadecenoyl-CoA degradation (reductase-dependent, yeast): 29, 5
- 9-cis, 11-trans-octadecadienoyl-CoA degradation (isomerase-dependent, yeast): 29, 5
- 4-oxopentanoate degradation: 29, 4
- pyruvate fermentation to butanoate: 28, 9
- methylaspartate cycle: 28, 11
- reductive TCA cycle I: 28, 8
- 1,3-propanediol biosynthesis (engineered): 28, 2
- propanoate fermentation to 2-methylbutanoate: 28, 3
- L-arabinose degradation II: 28, 3
- Rubisco shunt: 27, 5
- TCA cycle IV (2-oxoglutarate decarboxylase): 27, 11
- partial TCA cycle (obligate autotrophs): 27, 6
- TCA cycle VII (acetate-producers): 27, 6
- TCA cycle VI (Helicobacter): 27, 6
- formaldehyde assimilation III (dihydroxyacetone cycle): 27, 7
- unsaturated, even numbered fatty acid beta-oxidation: 27, 0
- ethanol degradation III: 26, 13
- TCA cycle V (2-oxoglutarate synthase): 26, 9
- methylglyoxal degradation III: 26, 3
- D-galactose degradation IV: 26, 3
- D-arabinose degradation V: 26, 3
- Calvin-Benson-Bassham cycle: 25, 5
- glutaryl-CoA degradation: 25, 8
- pyruvate fermentation to butanol II (engineered): 25, 6
- 3-methylbutanol biosynthesis (engineered): 25, 7
- jasmonic acid biosynthesis: 25, 6
- PWY-8427: 25, 4
- petroselinate biosynthesis: 25, 7
- glycogen degradation I: 24, 5
- histamine degradation: 24, 11
- hypotaurine degradation: 24, 11
- TCA cycle III (animals): 24, 8
- L-phenylalanine degradation III: 24, 5
- fatty acid beta-oxidation (peroxisome, yeast): 24, 5
- L-isoleucine biosynthesis I (from threonine): 23, 6
- PWY-8404: 23, 6
- fatty acid alpha-oxidation I (plants): 23, 11
- alkane oxidation: 23, 11
- limonene degradation IV (anaerobic): 23, 11
- butanol and isobutanol biosynthesis (engineered): 22, 6
- gluconeogenesis I: 22, 9
- acetylene degradation: 22, 4
- pyruvate fermentation to ethanol III: 22, 2
- L-tyrosine degradation III: 22, 3
- L-phenylalanine degradation IV (mammalian, via side chain): 22, 5
- heme degradation I: 22, 0
- L-isoleucine biosynthesis III: 21, 5
- L-valine biosynthesis: 21, 5
- pyrimidine deoxyribonucleotides de novo biosynthesis IV: 21, 5
- glycolysis V (Pyrococcus): 21, 4
- 2-oxoisovalerate decarboxylation to isobutanoyl-CoA: 21, 6
- ethanolamine utilization: 21, 4
- 2-methylpropene degradation: 21, 6
- methyl tert-butyl ether degradation: 21, 6
- glycogen degradation II: 21, 4
- reductive TCA cycle II: 21, 7
- FOLATE-SYN-GS1: 21, 1
- L-valine degradation II: 21, 3
- L-leucine degradation III: 21, 3
- L-isoleucine degradation II: 21, 3
- L-valine degradation I: 21, 10
- thyroid hormone metabolism II (via conjugation and/or degradation): 21, 0
- melatonin degradation I: 21, 0
- pyrimidine deoxyribonucleotides biosynthesis from CTP: 20, 4
- adenosine nucleotides degradation I: 20, 5
- adenine and adenosine salvage III: 20, 3
- L-glutamine biosynthesis III: 20, 6
- TCA cycle II (plants and fungi): 20, 7
- L-methionine biosynthesis I: 20, 5
- homocysteine and cysteine interconversion: 20, 4
- bacterial bioluminescence: 20, 1
- saponin biosynthesis II: 20, 0
- nicotine degradation IV: 20, 0
- nicotine degradation V: 20, 0
- tRNA charging: 20, 17
- L-isoleucine biosynthesis IV: 19, 7
- NAD/NADP-NADH/NADPH cytosolic interconversion (yeast): 19, 12
- guanosine ribonucleotides de novo biosynthesis: 19, 3
- purine nucleobases degradation II (anaerobic): 19, 5
- ethanol degradation I: 19, 2
- pyruvate fermentation to ethanol I: 19, 2
- sucrose biosynthesis II: 19, 4
- gluconeogenesis III: 19, 7
- (S)-propane-1,2-diol degradation: 19, 4
- pentose phosphate pathway (non-oxidative branch) II: 19, 2
- L-methionine biosynthesis II (plants): 19, 4
- ethylbenzene degradation (anaerobic): 19, 2
- 4-ethylphenol degradation (anaerobic): 19, 2
- sitosterol degradation to androstenedione: 19, 2
- 10-trans-heptadecenoyl-CoA degradation (MFE-dependent, yeast): 19, 2
- 2,5-xylenol and 3,5-xylenol degradation: 19, 2
- phenylethylamine degradation I: 19, 4
- TYR-DEG-4HPAC: 19, 4
- L-methionine degradation III: 18, 4
- pyruvate fermentation to ethanol II: 18, 4
- UTP and CTP dephosphorylation I: 18, 5
- guanosine nucleotides degradation II: 18, 3
- guanine and guanosine salvage: 18, 2
- anaerobic energy metabolism (invertebrates, cytosol): 18, 7
- m-cresol degradation: 18, 2
- L-tryptophan degradation VI (via tryptamine): 18, 0
- melatonin degradation II: 18, 0
- NAD salvage pathway III (to nicotinamide riboside): 17, 1
- UTP and CTP de novo biosynthesis: 17, 2
- adenosine deoxyribonucleotides de novo biosynthesis II: 17, 1
- guanosine deoxyribonucleotides de novo biosynthesis II: 17, 1
- guanosine deoxyribonucleotides de novo biosynthesis I: 17, 1
- adenosine deoxyribonucleotides de novo biosynthesis: 17, 1
- guanosine nucleotides degradation I: 17, 3
- TCA cycle VIII (Chlamydia): 17, 7
- acetaldehyde biosynthesis I: 17, 2
- L-isoleucine biosynthesis II: 16, 6
- nucleoside and nucleotide degradation (archaea): 16, 2
- coumarin biosynthesis (via 2-coumarate): 16, 2
- cellulose degradation II (fungi): 16, 2
- firefly bioluminescence: 16, 2
- ppGpp biosynthesis: 16, 3
- beta-alanine biosynthesis II: 16, 5
- glycogen biosynthesis III (from alpha-maltose 1-phosphate): 16, 3
- purine ribonucleosides degradation: 16, 5
- xyloglucan degradation II (exoglucanase): 16, 1
- MUC-GLYCAN DEG: 16, 1
- alpha-tomatine degradation: 15, 1
- linamarin degradation: 15, 1
- lotaustralin degradation: 15, 1
- linustatin bioactivation: 15, 1
- neolinustatin bioactivation: 15, 1
- pyrimidine deoxyribonucleotides dephosphorylation: 15, 0
- pyrimidine deoxyribonucleotide phosphorylation: 15, 0
- purine deoxyribonucleosides salvage: 15, 2
- adenine and adenosine salvage I: 15, 2
- ethylmalonyl-CoA pathway: 15, 7
- seleno-amino acid biosynthesis (plants): 15, 6
- propanoyl-CoA degradation II: 15, 4
- aerobic respiration I (cytochrome c): 14, 8
- poly(glycerol phosphate) wall teichoic acid biosynthesis: 14, 5
- C4 photosynthetic carbon assimilation cycle, NAD-ME type: 14, 9
- CMP phosphorylation: 14, 1
- Entner-Doudoroff pathway II (non-phosphorylative): 14, 3
- gallate degradation III (anaerobic): 14, 7
- PWY-8425: 14, 5
- incomplete reductive TCA cycle: 14, 6
- pentose phosphate pathway (non-oxidative branch): 14, 2
- oleate biosynthesis II (animals and fungi): 14, 0
- 1,3-dimethylbenzene degradation to 3-methylbenzoate: 14, 6
- 1,4-dimethylbenzene degradation to 4-methylbenzoate: 14, 6
- 3-chlorotoluene degradation II: 14, 6
- salicin biosynthesis: 14, 6
- toluene degradation to benzoate: 14, 6
- C4 photosynthetic carbon assimilation cycle, PEPCK type: 13, 8
- 2-oxoglutarate decarboxylation to succinyl-CoA: 13, 6
- (S)-lactate fermentation to propanoate, acetate and hydrogen: 13, 9
- UDP-N-acetyl-D-galactosamine biosynthesis II: 13, 3
- glyoxylate cycle: 13, 6
- glutathione degradation (DUG pathway-yeast): 13, 2
- starch biosynthesis: 13, 5
- folate transformations II: 13, 3
- methylerythritol phosphate pathway I: 13, 5
- methylerythritol phosphate pathway II: 13, 5
- xanthine and xanthosine salvage: 13, 2
- adenine and adenosine salvage V: 13, 3
- purine deoxyribonucleosides degradation II: 13, 3
- purine deoxyribonucleosides degradation I: 13, 3
- allopregnanolone biosynthesis: 13, 0
- backdoor pathway of androgen biosynthesis: 13, 0
- glycerol-3-phosphate to fumarate electron transfer: 13, 1
- aerobic respiration II (cytochrome c) (yeast): 12, 7
- Entner-Doudoroff pathway III (semi-phosphorylative): 12, 4
- L-citrulline biosynthesis: 12, 11
- UDP-N-acetyl-D-glucosamine biosynthesis II: 12, 1
- muropeptide degradation: 12, 2
- N10-formyl-tetrahydrofolate biosynthesis: 12, 2
- starch degradation V: 12, 4
- glycerophosphodiester degradation: 12, 1
- salinosporamide A biosynthesis: 12, 3
- fluoroacetate and fluorothreonine biosynthesis: 12, 5
- PWY-8440: 12, 3
- pyrimidine deoxyribonucleosides degradation: 12, 2
- fatty acid biosynthesis initiation I: 12, 7
- pyruvate decarboxylation to acetyl CoA: 11, 5
- NAD salvage pathway I (PNC VI cycle): 11, 2
- NAD phosphorylation and dephosphorylation: 11, 1
- polyhydroxybutanoate biosynthesis: 11, 5
- L-arginine biosynthesis III (via N-acetyl-L-citrulline): 11, 4
- UMP biosynthesis I: 11, 4
- catechol degradation to 2-hydroxypentadienoate II: 11, 3
- uracil degradation I (reductive): 11, 0
- thymine degradation: 11, 0
- pentose phosphate pathway (partial): 11, 1
- L-histidine biosynthesis: 11, 9
- L-leucine degradation I: 11, 8
- mandelate degradation I: 11, 6
- arsenic detoxification (mammals): 11, 2
- nitrate reduction X (dissimilatory, periplasmic): 11, 1
- flavin biosynthesis I (bacteria and plants): 10, 1
- EXC-STARCH-N27: 10, 7
- NAD(P)/NADPH interconversion: 10, 7
- 4-amino-2-methyl-5-diphosphomethylpyrimidine biosynthesis II: 10, 1
- SO4ASSIM-PWY2: 10, 8
- adenine salvage: 10, 0
- reductive glycine pathway of autotrophic CO2 fixation: 10, 5
- D-galactose degradation I (Leloir pathway): 10, 4
- L-lysine biosynthesis I: 10, 4
- PWY-8187: 10, 5
- acrylate degradation: 10, 1
- sucrose degradation V (sucrose alpha-glucosidase): 10, 2
- glucosylglycerol biosynthesis: 10, 5
- tetrahydrofolate biosynthesis: 10, 0
- L-leucine biosynthesis: 10, 6
- fatty acid beta-oxidation V (unsaturated, odd number, di-isomerase-dependent): 10, 3
- oleate beta-oxidation (isomerase-dependent, yeast): 10, 3
- bile acids 3-O-epimerization: 10, 0
- vitamin K-epoxide cycle: 10, 1
- MQL6-NADH-OXIDO: 10, 1
- starch degradation I: 9, 1
- flavin biosynthesis III (fungi): 9, 1
- 3-hydroxypropanoate cycle: 9, 6
- pyridoxal 5'-phosphate salvage I: 9, 1
- pyridoxal 5'-phosphate salvage II (plants): 9, 1
- glycine biosynthesis II: 9, 5
- glycine cleavage: 9, 5
- L-proline biosynthesis I: 9, 3
- L-Ndelta-acetylornithine biosynthesis: 9, 9
- L-arginine degradation I (arginase pathway): 9, 7
- L-arginine biosynthesis II (acetyl cycle): 9, 5
- pyridoxal 5'-phosphate biosynthesis I: 9, 4
- trehalose degradation V: 9, 3
- indole-3-acetate biosynthesis II: 9, 2
- pyruvate fermentation to propanoate I: 9, 5
- formaldehyde assimilation I (serine pathway): 9, 6
- PWY-8086-GS: 9, 7
- UDP-N-acetyl-D-glucosamine biosynthesis I: 9, 2
- L-arginine degradation VI (arginase 2 pathway): 9, 3
- sucrose degradation II (sucrose synthase): 9, 2
- sucrose degradation IV (sucrose phosphorylase): 9, 2
- trehalose biosynthesis I: 9, 1
- anandamide biosynthesis I: 9, 1
- inosine-5'-phosphate biosynthesis I: 9, 2
- phosphatidylcholine biosynthesis II: 9, 0
- bile acid biosynthesis, neutral pathway: 9, 0
- di-trans,poly-cis-undecaprenyl phosphate biosynthesis: 9, 1
- PWY66-429: 9, 5
- aerobic respiration III (alternative oxidase pathway): 9, 5
- Fe(II) oxidation: 8, 7
- 4-aminobutanoate degradation V: 8, 7
- L-proline degradation I: 8, 5
- glucose and glucose-1-phosphate degradation: 8, 2
- GDP-glucose biosynthesis: 8, 2
- sucrose degradation III (sucrose invertase): 8, 1
- purine nucleobases degradation I (anaerobic): 8, 4
- L-aspartate degradation II: 8, 3
- L-glutamate degradation II: 8, 3
- 2-methylcitrate cycle I: 8, 6
- 6-hydroxymethyl-dihydropterin diphosphate biosynthesis I: 8, 1
- glutathione-mediated detoxification I: 8, 3
- glutathione-mediated detoxification II: 8, 3
- felinine and 3-methyl-3-sulfanylbutan-1-ol biosynthesis: 8, 3
- UMP biosynthesis II: 8, 4
- thiamine salvage IV (yeast): 8, 0
- L-proline biosynthesis III: 8, 3
- TRPSYN-PWY2: 8, 5
- glycerol-3-phosphate shuttle: 8, 1
- glycerol degradation I: 8, 1
- dTMP de novo biosynthesis (mitochondrial): 8, 0
- folate transformations I: 8, 3
- glycogen biosynthesis I (from ADP-D-Glucose): 8, 4
- starch degradation III: 8, 3
- inosine-5'-phosphate biosynthesis III: 8, 2
- PHLOROGLUCINOL-DEG-PWY: 8, 2
- 2-carboxy-1,4-naphthoquinol biosynthesis: 8, 4
- salicortin biosynthesis: 8, 0
- brassinolide biosynthesis II: 8, 0
- brassinolide biosynthesis I: 8, 0
- iso-bile acids biosynthesis I: 8, 0
- BAI-PWY: 8, 2
- ISOBILE-BIOSYN: 8, 0
- adenosylcobinamide-GDP biosynthesis from cobyrinate a,c-diamide: 8, 1
- succinate to cytochrome bd oxidase electron transfer: 8, 2
- pyruvate fermentation to (R)-acetoin I: 7, 2
- pyruvate fermentation to (R)-acetoin II: 7, 2
- pyruvate fermentation to (S)-acetoin: 7, 2
- flavin biosynthesis II (archaea): 7, 1
- succinate to chytochrome c oxidase via cytochrome c6: 7, 3
- succinate to cytochrome c oxidase via plastocyanin: 7, 3
- glyoxylate assimilation: 7, 5
- NAD salvage pathway V (PNC V cycle): 7, 2
- guanine and guanosine salvage II: 7, 0
- lactate fermentation to acetate, CO2 and hydrogen (Desulfovibrionales): 7, 4
- L-rhamnose degradation II: 7, 4
- glycine betaine degradation I: 7, 2
- L-isoleucine biosynthesis V: 7, 3
- L-glutamate degradation XI (reductive Stickland reaction): 7, 6
- ethylene biosynthesis II (microbes): 7, 5
- PEPTIDOGLYCANSYN-PWY2: 7, 5
- trehalose degradation IV: 7, 1
- L-arginine degradation X (arginine monooxygenase pathway): 7, 1
- indole-3-acetate biosynthesis III (bacteria): 7, 1
- indole-3-acetate biosynthesis IV (bacteria): 7, 1
- acrylonitrile degradation I: 7, 1
- L-aspartate degradation I: 7, 2
- L-aspartate biosynthesis: 7, 2
- sulfolactate degradation III: 7, 2
- (R)-cysteate degradation: 7, 2
- coenzyme M biosynthesis II: 7, 2
- 2-methylcitrate cycle II: 7, 5
- peptidoglycan recycling I: 7, 3
- 6-hydroxymethyl-dihydropterin diphosphate biosynthesis IV (Plasmodium): 7, 1
- L-lysine biosynthesis II: 7, 2
- L-lysine biosynthesis VI: 7, 2
- THRBIOSYN-GS: 7, 3
- PWY1ZNC-1: 7, 5
- UMP biosynthesis III: 7, 4
- L-tryptophan biosynthesis: 7, 5
- benzoate biosynthesis II (CoA-independent, non-beta-oxidative): 7, 7
- GDP-mannose biosynthesis: 7, 1
- 1,5-anhydrofructose degradation: 7, 0
- formaldehyde oxidation I: 7, 2
- glucosinolate biosynthesis from homomethionine: 7, 3
- glucosinolate biosynthesis from phenylalanine: 7, 3
- glucosinolate biosynthesis from tryptophan: 7, 3
- glucosinolate biosynthesis from tyrosine: 7, 3
- S-(6-hydroxy-4-methylhexan-4-yl)-L-cysteinylglycine degradation: 7, 3
- glucosinolate biosynthesis from dihomomethionine: 7, 3
- glucosinolate biosynthesis from trihomomethionine: 7, 3
- glucosinolate biosynthesis from tetrahomomethionine: 7, 3
- glucosinolate biosynthesis from pentahomomethionine: 7, 3
- glucosinolate biosynthesis from hexahomomethionine: 7, 3
- L-lysine degradation I: 7, 8
- L-lysine degradation X: 7, 8
- folate polyglutamylation: 7, 1
- adenosylcobinamide-GDP salvage from cobinamide I: 7, 0
- adenosylcobinamideGDP salvage from cobinamide II: 7, 0
- glycerol-3-phosphate to cytochrome bo oxidase electron transfer: 7, 0
- nitrate reduction IX (dissimilatory): 7, 0
- glycerol-3-phosphate to hydrogen peroxide electron transport: 7, 0
- (aminomethyl)phosphonate degradation: 6, 1
- glyphosate degradation III: 6, 1
- trehalose degradation II (cytosolic): 6, 1
- tetrapyrrole biosynthesis I (from glutamate): 6, 5
- NAD salvage pathway II (PNC IV cycle): 6, 1
- NAD phosphorylation and transhydrogenation: 6, 1
- PWY-8148: 6, 1
- methylglyoxal degradation V: 6, 4
- chitin degradation to ethanol: 6, 6
- 2'-deoxy-alpha-D-ribose 1-phosphate degradation: 6, 2
- L-lysine fermentation to acetate and butanoate: 6, 9
- pyruvate fermentation to acetone: 6, 4
- L-ornithine biosynthesis I: 6, 0
- drosopterin and aurodrosopterin biosynthesis: 6, 1
- L-lysine biosynthesis III: 6, 2
- crotonyl-CoA/ethylmalonyl-CoA/hydroxybutyryl-CoA cycle (engineered): 6, 5
- L-cysteine biosynthesis I: 6, 4
- L-phenylalanine degradation II (anaerobic): 6, 7
- L-phenylalanine biosynthesis I: 6, 2
- L-phenylalanine degradation VI (Stickland reaction): 6, 4
- L-phenylalanine biosynthesis III (cytosolic, plants): 6, 2
- L-lysine degradation XI (mammalian): 6, 1
- UDP-N-acetyl-D-galactosamine biosynthesis III: 6, 0
- mannitol degradation II: 6, 1
- L-cysteine biosynthesis III (from L-homocysteine): 6, 4
- catechol degradation to 2-hydroxypentadienoate I: 6, 0
- 2-nitrotoluene degradation: 6, 0
- toluene degradation to 2-hydroxypentadienoate I (via o-cresol): 6, 0
- toluene degradation II (aerobic) (via 4-methylcatechol): 6, 0
- toluene degradation to 2-hydroxypentadienoate (via toluene-cis-diol): 6, 0
- 1,2-propanediol biosynthesis from lactate (engineered): 6, 3
- photorespiration II: 6, 4
- IMPSYN-HIGH-HCO3: 6, 2
- LNT-DEGRADATION: 6, 6
- succinate fermentation to butanoate: 6, 5
- N-acetylneuraminate and N-acetylmannosamine degradation II: 6, 1
- D-phenylglycine degradation: 6, 6
- chorismate biosynthesis from 3-dehydroquinate: 6, 2
- choline biosynthesis III: 6, 0
- phosphatidylcholine biosynthesis I: 6, 0
- plasmalogen biosynthesis I (aerobic): 6, 0
- testosterone and androsterone degradation to androstendione: 6, 0
- 4-chloronitrobenzene degradation: 6, 3
- trehalose biosynthesis II: 6, 0
- trehalose biosynthesis III: 6, 0
- bile acid 7alpha-dehydroxylation: 6, 2
- bile acid 7beta-dehydroxylation: 6, 1
- acyl-[acyl-carrier protein] thioesterase pathway: 6, 1
- palmitoleate biosynthesis II (plants and bacteria): 6, 1
- mycobacterial sulfolipid biosynthesis: 6, 1
- succinate to cytochrome bo oxidase electron transfer: 6, 1
- NADH to fumarate electron transfer: 6, 1
- hydrogen to fumarate electron transfer: 6, 1
- succinate to plastoquinol oxidase: 6, 1
- trehalose degradation VI (periplasmic): 5, 1
- phosphate acquisition: 5, 0
- adenosine ribonucleotides de novo biosynthesis: 5, 2
- coenzyme A biosynthesis I (prokaryotic): 5, 1
- C4 photosynthetic carbon assimilation cycle, NADP-ME type: 5, 5
- urea cycle: 5, 4
- L-threonine degradation V: 5, 3
- glycine betaine degradation III: 5, 0
- cis-genanyl-CoA degradation: 5, 4
- ketogenesis: 5, 6
- isopropanol biosynthesis (engineered): 5, 4
- L-ornithine biosynthesis II: 5, 4
- ammonia assimilation cycle III: 5, 3
- L-asparagine biosynthesis III (tRNA-dependent): 5, 5
- UDP-N-acetylmuramoyl-pentapeptide biosynthesis II (lysine-containing): 5, 4
- UDP-N-acetylmuramoyl-pentapeptide biosynthesis I (meso-diaminopimelate containing): 5, 4
- trehalose degradation I (low osmolarity): 5, 2
- tetrahydromonapterin biosynthesis: 5, 1
- erythro-tetrahydrobiopterin biosynthesis I: 5, 1
- preQ0 biosynthesis: 5, 1
- threo-tetrahydrobiopterin biosynthesis: 5, 1
- toxoflavin biosynthesis: 5, 1
- L-lysine degradation V: 5, 1
- assimilatory sulfate reduction III: 5, 6
- sulfide oxidation IV (metazoa): 5, 1
- L-arginine biosynthesis IV (archaebacteria): 5, 5
- ARGSYN-SUCC-PWY: 5, 5
- L-tryptophan degradation to 2-amino-3-carboxymuconate semialdehyde: 5, 1
- 3-hydroxy-4-methyl-anthranilate biosynthesis I: 5, 1
- 3-hydroxy-4-methyl-anthranilate biosynthesis II: 5, 1
- L-tryptophan degradation I (via anthranilate): 5, 1
- L-tyrosine degradation V (Stickland reaction): 5, 4
- PWY-8017-2: 5, 4
- L-phenylalanine biosynthesis II: 5, 3
- L-histidine degradation V: 5, 2
- beta-alanine degradation II: 5, 1
- ethylene glycol biosynthesis (engineered): 5, 4
- chitin derivatives degradation: 5, 1
- putrescine degradation I: 5, 6
- acrylate degradation II: 5, 3
- LWP-GS: 5, 3
- photorespiration III: 5, 3
- dTDP-L-rhamnose biosynthesis: 5, 2
- streptomycin biosynthesis: 5, 2
- UDP-alpha-D-glucose biosynthesis I: 5, 2
- CDP-6-deoxy-D-gulose biosynthesis: 5, 2
- diethylphosphate degradation: 5, 0
- pyrimidine ribonucleosides salvage II: 5, 1
- inosine-5'-phosphate biosynthesis II: 5, 2
- mono-trans, poly-cis decaprenyl phosphate biosynthesis: 5, 2
- L-histidine degradation III: 5, 4
- 4-nitrotoluene degradation I: 5, 6
- p-cymene degradation to p-cumate: 5, 6
- (-)-dehydrodiconiferyl alcohol degradation: 5, 6
- L-threonine degradation III (to methylglyoxal): 5, 1
- glycolate and glyoxylate degradation I: 5, 4
- pyrimidine ribonucleosides degradation: 5, 1
- 4-nitrotoluene degradation II: 5, 3
- 2-amino-3-carboxymuconate semialdehyde degradation to 2-hydroxypentadienoate: 5, 3
- 2-aminophenol degradation: 5, 3
- protocatechuate degradation III (para-cleavage pathway): 5, 3
- 4-amino-3-hydroxybenzoate degradation: 5, 3
- 2,3-dihydroxybenzoate degradation: 5, 3
- siroheme biosynthesis: 5, 0
- heme b biosynthesis IV (Gram-positive bacteria): 5, 2
- L-rhamnose degradation III: 5, 1
- fatty acid beta-oxidation III (unsaturated, odd number): 5, 0
- oleate beta-oxidation (thioesterase-dependent, yeast): 5, 0
- oleate beta-oxidation (reductase-dependent, yeast): 5, 0
- beta-carotene biosynthesis: 5, 0
- delta-carotene biosynthesis: 5, 0
- lutein biosynthesis: 5, 0
- myxol-2' fucoside biosynthesis: 5, 0
- okenone biosynthesis: 5, 0
- isorenieratene biosynthesis I (actinobacteria): 5, 0
- chlorobactene biosynthesis: 5, 0
- flexixanthin biosynthesis: 5, 0
- menaquinol-7 biosynthesis: 5, 1
- menaquinol-10 biosynthesis: 5, 1
- menaquinol-11 biosynthesis: 5, 1
- menaquinol-12 biosynthesis: 5, 1
- menaquinol-13 biosynthesis: 5, 1
- NADH to cytochrome bd oxidase electron transfer I: 5, 5
- starch degradation II: 5, 2
- superoxide radicals degradation: 4, 3
- methanol oxidation to formaldehyde IV: 4, 3
- PWY2: 4, 4
- choline degradation II: 4, 2
- PWY1: 4, 4
- poly(ribitol phosphate) wall teichoic acid biosynthesis I (B. subtilis): 4, 4
- poly(ribitol phosphate) wall teichoic acid biosynthesis II (S. aureus): 4, 4
- poly(3-O-beta-D-glucopyranosyl-N-acetylgalactosamine 1-phosphate) wall teichoic acid biosynthesis: 4, 4
- reductive acetyl coenzyme A pathway I (homoacetogenic bacteria): 4, 3
- NAD biosynthesis from 2-amino-3-carboxymuconate semialdehyde: 4, 1
- NAD de novo biosynthesis IV (anaerobic): 4, 1
- NAD de novo biosynthesis III: 4, 1
- NAD de novo biosynthesis I (from aspartate): 4, 1
- ARGDEGRAD-PWY2: 4, 3
- S-adenosyl-L-methionine cycle II: 4, 2
- S-adenosyl-L-methionine salvage I: 4, 2
- PWY-6151-GS: 4, 2
- adenine and adenosine salvage II: 4, 0
- PWY-5386-1: 4, 2
- L-carnitine degradation III: 4, 8
- L-threonine degradation I: 4, 3
- L-threonine degradation IV: 4, 0
- methoxylated aromatic compound degradation II: 4, 4
- mevalonate pathway II (archaea): 4, 4
- isoprene biosynthesis II (engineered): 4, 4
- mevalonate pathway III (archaea): 4, 4
- mevalonate pathway IV (archaea): 4, 4
- mevalonate pathway I: 4, 4
- ammonia assimilation cycle II: 4, 3
- L-aspartate degradation II (aerobic): 4, 3
- L-aspartate degradation III (anaerobic): 4, 3
- PWY-8189: 4, 1
- 6-hydroxymethyl-dihydropterin diphosphate biosynthesis III (Chlamydia): 4, 1
- itaconate degradation: 4, 2
- L-lysine degradation VI: 4, 0
- glycolate and glyoxylate degradation II: 4, 5
- L-homoserine biosynthesis: 4, 2
- sulfate activation for sulfonation: 4, 4
- assimilatory sulfate reduction II: 4, 4
- L-cysteine biosynthesis VII (from S-sulfo-L-cysteine): 4, 0
- thiamine diphosphate biosynthesis III (Staphylococcus): 4, 0
- thiamine diphosphate biosynthesis IV (eukaryotes): 4, 0
- seleno-amino acid detoxification and volatilization I: 4, 4
- seleno-amino acid detoxification and volatilization III: 4, 4
- L-methionine degradation II: 4, 4
- dimethyl sulfide biosynthesis from methionine: 4, 4
- rosmarinic acid biosynthesis I: 4, 5
- 4-hydroxybenzoate biosynthesis I (eukaryotes): 4, 4
- L-tyrosine biosynthesis I: 4, 2
- tropane alkaloids biosynthesis: 4, 2
- beta-alanine degradation I: 4, 1
- traumatin and (Z)-3-hexen-1-yl acetate biosynthesis: 4, 3
- erythritol biosynthesis I: 4, 3
- erythritol biosynthesis II: 4, 3
- N-acetylglucosamine degradation I: 4, 1
- D-sorbitol biosynthesis I: 4, 0
- sucrose biosynthesis III: 4, 0
- hydrogen sulfide biosynthesis II (mammalian): 4, 5
- pyruvate fermentation to propanoate II (acrylate pathway): 4, 3
- glycine betaine degradation II (mammalian): 4, 2